L-threonine degradation III (to methylglyoxal) in an organism or community that the file does not name
Subsystem of output (mishakula-group/BioEMMA_article), a genome-scale metabolic model of an organism or community that the file does not name. It holds 11 reactions and 6 genes.

1. L-Threonine:NAD+ oxidoreductase, EC 1.1.1.103
   NAD + L-Threonine => H+ + NADH + L-2-Amino-acetoacetate  (cytosol)
   Genes: BJKHBEAE_00851 or BJKHBEAE_01254 or BJKHBEAE_02161 or BJKHBEAE_02963

2. L-2-amino-3-oxobutanoate decarboxylation (spontaneous)
   H+ + L-2-Amino-acetoacetate => CO2 + Aminoacetone  (cytosol)

3. Aminoacetone:oxygen oxidoreductase(deaminating)(flavin-containing), EC 1.4.3.21, 1.4.3.4
   H2O + O2 + Aminoacetone => H2O2 + NH3 + 2-Oxopropanal  (cytosol)
   Genes: BJKHBEAE_03268 or BJKHBEAE_04002

4. Tyramine:oxygen oxidoreductase(deaminating)(flavin-containing), EC 1.4.3.21, 1.4.3.4
   H2O + O2 + Tyramine => H2O2 + NH3 + 4-Hydroxyphenylacetaldehyde  (cytosol)
   Genes: BJKHBEAE_03268 or BJKHBEAE_04002

5. Phenethylamine:oxygen oxidoreductase (deaminating), EC 1.4.3.21, 1.4.3.4
   H2O + O2 + Phenethylamine => H2O2 + NH3 + alpha-Tolualdehyde  (cytosol)
   Genes: BJKHBEAE_03268 or BJKHBEAE_04002

6. primary-amine oxidase, EC 1.4.3.21, 1.4.3.4
   H2O + O2 + 1,3-Propanediamine => H2O2 + NH3 + 3-Aminopropanal  (cytosol)
   Genes: BJKHBEAE_04002

7. primary-amine oxidase, EC 1.4.3.21, 1.4.3.4
   O2 + N-Methylputrescine => H2O2 + NH3 + 1-Methylpyrrolinium  (cytosol)
   Genes: BJKHBEAE_04002

8. 4-(2-Aminoethyl)-1,2-benzenediol:oxygen oxidoreductase(deaminating)(flavin-containing), EC 1.4.3.21, 1.4.3.4
   H2O + O2 + Dopamine => H2O2 + NH3 + Protocatechuatealdehyde  (cytosol)
   Genes: BJKHBEAE_03268 or BJKHBEAE_04002

9. rxn03639, EC 1.4.3.21, 1.4.3.4
   H2O + O2 + N-Methylputrescine => H2O2 + NH3 + 4-Methylaminobutanal  (cytosol)
   Genes: BJKHBEAE_04002

10. methylamine:oxygen oxidoreductase (deaminating) (copper-containing), EC 1.4.3.21, 1.4.3.4
   H2O + O2 + Methanamine => H2O2 + NH3 + Formaldehyde  (cytosol)
   Genes: BJKHBEAE_04002

11. primary-amine oxidase, EC 1.4.3.21, 1.4.3.4
   H2O + O2 + Cadaverine => H2O2 + NH3 + 5-Aminopentanal  (cytosol)
   Genes: BJKHBEAE_04002